Pentose phosphate pathway in Bacillus halodurans C-125
Subsystem of AGORA 1.03 Bacillus halodurans C-125, a genome-scale metabolic model of Bacillus halodurans C-125. It holds 24 reactions and 21 genes.

- ATP + 2-deoxy-D-ribose => 2-deoxy-D-ribose 5-phosphate(2-) + ADP + H+ in the cytosol. Deoxyribokinase (EC 2.7.1.15), encoded by g.598.peg.3381.
- 2-deoxy-D-ribose 5-phosphate(2-) <=> acetaldehyde + Glyceraldehyde 3-phosphate in the cytosol. 2-Deoxy-D-ribose-5-phosphate acetaldehyde-lyase, encoded by g.598.peg.976.
- Glyceraldehyde 3-phosphate + Sedoheptulose 7-phosphate <=> D-Erythrose 4-phosphate + D-Fructose 6-phosphate in the cytosol. Transaldolase (EC 2.2.1.2), encoded by 272558.1.peg.3785.
- Sedoheptulose 1,7-bisphosphate <=> Dihydroxyacetone phosphate + D-Erythrose 4-phosphate in the cytosol. Sedoheptulose 1,7-bisphosphate D-glyceraldehyde-3-phosphate-lyase (EC 4.1.2, 4.1.2.13), encoded by g.598.peg.3859.
- D-Erythrose 4-phosphate + D-xylulose 5-phosphate(2-) <=> D-Fructose 6-phosphate + Glyceraldehyde 3-phosphate in the cytosol. Transketolase (EC 2.2.1.1), encoded by 272558.1.peg.2352.
- alpha-D-Ribose 5-phosphate + D-xylulose 5-phosphate(2-) <=> Glyceraldehyde 3-phosphate + Sedoheptulose 7-phosphate in the cytosol. Transketolase (EC 2.2.1.1), encoded by 272558.1.peg.2352.
- ATP + Sedoheptulose 7-phosphate => ADP + H+ + Sedoheptulose 1,7-bisphosphate in the cytosol. ATPSedoheptulose 7-phosphate 1-phosphotransferase (EC 2.7.1, 2.7.1.11), encoded by g.598.peg.2982.
- 2-Deoxy-D-ribose 1-phosphate <=> 2-deoxy-D-ribose 5-phosphate(2-) in the cytosol. 2-Deoxy-D-Ribose 1-Phosphate 1, 5-Phosphomutase Ec:5.4.2.7, encoded by g.598.peg.842 or (g.598.peg.2805 or g.598.peg.1215).
- D-glucose [extracellular space] + H2O [extracellular space] + Ubiquinone-8 [cytosol] => D-gluconate [extracellular space] + H+ [extracellular space] + Ubiquinol-8 [cytosol]. Glucose dehydrogenase (ubiquinone-8 as acceptor), no gene assigned.
- ATP + D-gluconate => 6-Phospho-D-gluconate + ADP + H+ in the cytosol. gluconokinase (EC 2.7.1.12), encoded by g.598.peg.1521 or g.598.peg.1521.
- 6-Phospho-D-gluconate => 2-Dehydro-3-deoxy-D-gluconate 6-phosphate + H2O in the cytosol. 6-phosphogluconate dehydratase (EC 4.2.1.12), no gene assigned.
- 2-Dehydro-3-deoxy-D-gluconate 6-phosphate => Glyceraldehyde 3-phosphate + pyruvate in the cytosol. 2-dehydro-3-deoxy-phosphogluconate aldolase (EC 4.1.2.14, 4.1.2.55), no gene assigned.
- 6-Phospho-D-gluconate + NADP+ => CO2 + NADPH + D-ribulose 5-phosphate(2-) in the cytosol. Phosphogluconate Dehydrogenase (EC 1.1.1.351, 1.1.1.44), encoded by 272558.1.peg.2674.
- D-ribulose 5-phosphate(2-) <=> D-xylulose 5-phosphate(2-) in the cytosol. Ribulose 5-Phosphate 3-Epimerase (EC 5.1.3.1), encoded by g.598.peg.1586 or g.598.peg.2874.
- alpha-D-Ribose 5-phosphate <=> D-ribulose 5-phosphate(2-) in the cytosol. Ribose-5-Phosphate Isomerase (EC 5.3.1.6), encoded by 272558.1.peg.3767.
- 6-Phospho-D-gluconate + NAD+ => CO2 + NADH + D-ribulose 5-phosphate(2-) in the cytosol. phosphogluconate dehydrogenase, NAD-dependent, encoded by g.598.peg.1789.
- beta D-glucose + NAD+ <=> Gluconolactone + H+ + NADH in the cytosol. beta-D-Glucose:NAD+ 1-oxoreductase, encoded by g.598.peg.1147 or g.598.peg.1147.
- beta D-glucose + NADP+ <=> Gluconolactone + H+ + NADPH in the cytosol. beta-D-Glucose:NADP+ 1-oxoreductase, encoded by g.598.peg.1147 or g.598.peg.1147.
- alpha-D-Ribose 1-phosphate <=> alpha-D-Ribose 5-phosphate in the cytosol. Phosphopentomutase (EC 5.4.2, 5.4.2.2, 5.4.2.7), encoded by g.598.peg.842 or g.598.peg.3418 or (g.598.peg.1215 or g.598.peg.2805).
- ATP + alpha-D-Ribose 5-phosphate <=> AMP + H+ + 5-Phospho-alpha-D-ribose 1-diphosphate in the cytosol. Phosphoribosylpyrophosphate Synthetase (EC 2.7.6.1), encoded by g.598.peg.3952.
- ATP + D-ribose => ADP + H+ + alpha-D-Ribose 5-phosphate in the cytosol. Ribokinase (EC 2.7.1.15), encoded by g.598.peg.3381.
- ATP + D-ribulose => ADP + H+ + D-ribulose 5-phosphate(2-) in the cytosol. D-Ribulokinase, encoded by g.598.peg.1397 or g.598.peg.2763.
- ATP + L-Ribulose => ADP + H+ + L-Ribulose 5-phosphate in the cytosol. L-ribulokinase (L-ribulose) (EC 2.7.1.16), encoded by g.598.peg.1397.
- ATP + D-xylulose => ADP + H+ + D-xylulose 5-phosphate(2-) in the cytosol. Xylulokinase (EC 2.7.1.17), encoded by g.598.peg.2190.